AGORA2 Escherichia coli KTE223: Exchange/demand reaction
Organism: Escherichia coli KTE223
571 reactions and 113 genes.

reaction | equation | compartment | EC | gene rule | PMID
Demand for ATP, Cytosolic | ATP + H2O => ADP + H+ + phosphate | cytosol | - | - | -
DNA replication | => DNA replication | cytosol | - | A17K_RS05060 and (WP_000761839.1 or A17K_RS04780 or WP_000918851.1) and A17K_RS01580 and unknown gene and A17K_RS17670 and A17K_RS00250 and (A17K_RS22565 or WP_000126681.1) and unknown gene and (WP_001298010.1 or A17K_RS01590) and A17K_RS19795 and A17K_RS08380 and A17K_RS01035 and (WP_000059111.1 or A17K_RS01575) and unknown gene and (WP_001281253.1 or A17K_RS09175) and unknown gene and A17K_RS15135 and unknown genes and A17K_RS04975 and (WP_001304419.1 or A17K_RS14040) and A17K_RS18315 and unknown gene | -
Protein biosynthesis | => Protein biosynthesis | cytosol | - | A17K_RS19870 and A17K_RS03725 and A17K_RS03510 and A17K_RS03700 and unknown gene and A17K_RS03735 and A17K_RS03695 and A17K_RS12100 and A17K_RS03730 and A17K_RS03635 and A17K_RS03655 and (A17K_RS06285 or A17K_RS22180) and A17K_RS21830 and A17K_RS02380 and A17K_RS03690 and A17K_RS12095 and A17K_RS03630 and A17K_RS03620 and A17K_RS18060 and A17K_RS16355 and A17K_RS12110 and (A17K_RS19085 or A17K_RS00245) and A17K_RS17660 and A17K_RS01570 and A17K_RS11390 and A17K_RS03505 and unknown gene and A17K_RS02375 and A17K_RS07270 and unknown gene and A17K_RS20605 and A17K_RS04055 and A17K_RS12510 and unknown gene and A17K_RS03745 and A17K_RS07530 and A17K_RS21815 and A17K_RS23025 and A17K_RS07940 and A17K_RS23035 and (A17K_RS03780 or WP_000004425.1) and A17K_RS09825 and A17K_RS21540 and A17K_RS11340 and A17K_RS16520 and A17K_RS02005 and A17K_RS04345 and A17K_RS03660 and A17K_RS21820 and A17K_RS03610 and A17K_RS15185 and A17K_RS19775 and A17K_RS07515 and A17K_RS23030 and A17K_RS03710 and A17K_RS03680 and A17K_RS03705 and A17K_RS03320 and A17K_RS03685 and A17K_RS20595 and A17K_RS03650 and A17K_RS12115 and A17K_RS04240 and A17K_RS02010 and A17K_RS03640 and A17K_RS03625 and A17K_RS12105 and A17K_RS03615 and (A17K_RS19090 or A17K_RS03720) and A17K_RS04060 and A17K_RS04785 and A17K_RS03665 and A17K_RS04245 and A17K_RS08430 and A17K_RS03645 and A17K_RS03670 and A17K_RS03675 | -
RNA transcription | => RNA transcription | cytosol | - | (A17K_RS04325 or WP_001031057.1) and (A17K_RS01565 or WP_000239730.1) and A17K_RS07525 and A17K_RS08740 and A17K_RS03740 and A17K_RS04830 and A17K_RS23020 and (WP_000437380.1 or A17K_RS04775) and A17K_RS07705 and unknown genes and A17K_RS23015 | -
Boundary reactions, cytosol, leaves the system: 4-Hydroxy-benzyl alcohol; 5-deoxyribose; 5-Methylthio-D-ribose; S-Adenosyl-4-methylthio-2-oxobutanoate; glycolaldehyde; Hydroquinone; Sodium; Biotin; 5-Deoxyadenosine; glycine betaine; KDO(2)-lipid IV(A) with laurate; [ThiS protein].
Boundary reactions, cytosol, both ways: 4,5-dihydroxy-2,3-pentanedione; Produced biomass; 5,6-Dimethylbenzimidazole; Sulfur; Thiocarboxy-[ThiS protein].
Boundary reactions, extracellular space, both ways: 1,5-Diaminopentane; 1-hydroxy S-ibuprofen; 1-hydroxy S-ibuprofen-glucuronide; 1-OH-midazolam-glucuronide; 1-OH-midazolam; 2-Dehydro-3-deoxy-D-gluconate; 2-Demethylmenaquinone 8; 2-hydroxy-atorvastatin-acid / ortho-hydroxy-atorvastatin acid; 2-hydroxy-atorvastatin-acyl-glucuronide; 2-hydroxy-atorvastatin-lactone / ortho-hydroxy-atorvastatin lactone; 2-hydroxy-atorvastatin-lactone-glucuronide; 2-hydroxy-S-ibuprofen; 2-hydroxy S-ibuprofen-glucuronide; 2-Hydroxyphenylacetate; 2-Oxobutanoate; 2-Hydroxycarbamazepine; 2-Hydroxy Carbamazepine Glucuronide; 2-Hydroxymetronidazole; 2-Hydroxymetronidazole Glucuronide; 3-hydroxy S-ibuprofen; 3-hydroxy S-ibuprofen-glucuronide; 3-methoxy-acetaminophen; 3-Hydroxycarbamazepine; 3-Hydroxy Carbamazepine Glucuronide; 3-Hydroxydesloratadine; 3-Hydroxydesloratadine Glucuronide; 3-Hydroxy N-Desethylamiodarone (3-Hydroxy_MDEA) (M8); 3-Hydroxy N-Desethylamiodarone Glucuronide (3-Hydroxy_MDEA_Glc) (M15); 3-Hydroxymorphinan; 3-Hydroxymorphinan O-Glucuronide; 4-Aminobutanoate; 4-Aminobenzoate; 4-Dehydroxytempol; 4-Dehydroxytempol 1-O-Glucuronide; 4-OH-midazolam-glucuronide; 4-Hydroxydiclofenac; 4-Hydroxydiclofenac Glucuronide; 4-Hydroxybenzyl Ketoprofen; 4-Hydroxybenzyl Ketoprofen Glucuronide; 4-Hydroxy Levamisole (M1); 4-Hydroxy Levamisole Glucuronide; 4-Hydroxymethamphetamine; 4-Hydroxymethamphetamine Glucuronide; 4-Hydroxypropanolol; 4-Hydroxypropranolol Glucuronide; 4-Hydroxytriazolam; 4-Hydroxy Triazolam Glucuronide; 4-Hydroxyvoriconazole; 4-Hydroxyvoriconazole Glucuronide; 4-OH-midazolam; 5-Aminosalicylic Acid (Mesalamine); 5-Fluorouracil; 5-Methyltetrahydrofolate; 5-Hydroxy-Sulfapyridine; 5-Hydroxy-Sulfapyridine-O-Glucuronide; 5-hydroxy-fluvastatin; 5-hydroxy-fluvastatin-glucuronide; 6-beta-OH-gliclazide; 6-beta-OH-gliclazide-glucuronide; 6-hydroxy-fluvastatin; 6-hydroxy-fluvastatin-glucuronide; 7-beta-OH-gliclazide; 7-beta-OH-gliclazide-glucuronide; 7-Dehydrochenodeoxycholate; 3alpha,12alpha-Dihydroxy-7-oxo-5beta-cholanate; 7-hydroxy-Efavirenz; 7-hydroxy-Efavirenz Glucuronide; 8,14-Dihydroxyefavirenz; 8,14-Dihydroxyefavirenz Glucuronide; 8-hydroxy-Efavirenz; 8-hydroxy-Efavirenz Glucuronide; chenodeoxycholate; L-cysteate(1-); N-Hydroxylated Phenacetin; N-Hydroxylated Phenacetin Glucuronide; R-6-Hydroxywarfarin; R-6-Hydroxywarfarin Glucuronate; R-7-Hydroxywarfarin; R-7-Hydroxy Warfarin Glucuronate; R-8-Hydroxywarfarin; R-8-Hydroxywarfarin Glucuronate; S-4-Hydroxywarfarin; S-4-Hydroxywarfarin Glucuronate; S-6-Hydroxywarfarin; S-6-Hydroxywarfarin Glucuronate; Acetate; N-Acetyl-5-Aminosalicylic Acid; Acetyl 4-Aminobenzoylglycine; Acetyl 4-Aminobenzoylglycine Glucuronide; Acetoacetate; Acetaldehyde; N-acetyl-D-glucosamine; N-Acetylisoniazid; acetaminophen/ paracetamol; Acetaminophen Glucuronide; Acetaminophen glucuronide; Adenosine; Adenosylcobalamin; 2-Oxoglutarate; D-alanine; L-alanine; L-alanyl-L-aspartate; L-alanyl-L-glutamine; L-alanyl-L-glutamate; L-alanylglycine; L-alanyl-L-histidine; L-alanyl-L-leucine; L-alanyl-L-threonine; Allantoin; 4-Hydroxyalprazolam; 4-Hydroxyalprazolam Glucuronide; Alpha-Hydroxyalprazolam; Alpha-Hydroxyalprazolam Glucuronide; Desmethylalfentanil (AM14); Desmethylalfentanil Glucuronide (AM14 Glucuronide); AM1c (cyclosporine); AM1c-glucuronide (cyclosporine); N-(4-Hydroxyphenyl)Propanamide (AM5); N-(4-Hydroxyphenyl)Propanamide Glucuronide (AM5 Glucuronide); Desmethylnoralfentanil (AM6); Desmethylnoralfentanil Glucuronide (AM6 Glucuronide); Amiodarone; Carboxylamiodarone (M12); Carboxylamiodarone Glucuronide (M19); Amiodarone Glucuronide (M16); 4-Aminobenzoylglycine; 4-Aminobenzoylglycine Glucuronide; Oxidation Product Of M3 M6; Amantadine M6 Glucuronide; L-arabinose; Arbutin; L-arginine; L-asparagine; L-aspartate; atorvastatin-acid; atorvastatin-acyl-glucuronide / G2; atorvastatin-ether-glucuronide -G1; atorvastatin-lactone; atorvastatin-lactone-ether-glucuronide / G3; (Bis-(P-Hydroxyphenyl)-Pyridyl-2-Methane; Bis-(P-Hydroxy-Phenyl)-Pyridyl-2-Methane Glucuronide; BILR 355; BILR M10; BILR M12; BILR M14; BILR M15; BILR M16; BILR M7; Bosentan; Bosentan Glucuronide.
Boundary reactions, extracellular space, both ways: Biotin; Butyrate; butanesulfonate; benzoate; Benzoic Acid Glucuronide; Benzamide; calcium(2+); S-carboxy ibuprofen; S-carboxy ibuprofen glucuronide; Cob(I)alamin; Cob(II)alamin; Carbamazepine; Carbamazepine Glucuronide; Cadmium; CD6168; CD6168 Glucuronide; cellobiose; L-cysteinylglycine; Chloramphenicol; Chloramphenicol 3-Glucuronide; Choline; Cholate; Citrate; Chloride; Celecoxib; Carboxycelecoxib; Carboxycelecoxib Glucuronide; Celecoxib Glucuronide; Clopidogrel Carboxylic Acid; Clopidogrel Acyl-Beta-D-Glucuronide; Carbon dioxide; Co2+; L-Carnitine; cerivastatin-M1; cerivastatin-M23; cytosine; crotonobetaine; Cu2+; cerivastatin-M1-glucuronide; cerivastatin-M23-glucuronide; Cytidine; Deaminated Amiodarone (M5); Deaminated Amiodarone Glucuronide (M14); 2-deoxyadenosine; Diclofenac; Diclofenac Acyl Glucuronide; deoxycholic acid; Deoxycytidine; Di-N-Desethylamiodarone (DDEA); Di-N-Desethylamiodarone Glucuronide Conjugate (DDEA_Glc); Desmethylastemizole; Desmethylastemozole Glucuronide; Gemcitabine; 2,2-Difluorodeoxyuridine; glycochenodeoxycholate; Deoxyguanosine; 5,6-Dihydro-5-fluorouracil; Digoxin; Digoxin 16-Glucuronide; Deoxyinosine; Deleobuvir; Deleobuvir Glucuronide; Dimethylamine; Dimethyl sulfide; Dimethyl sulfoxide; 5-O-Desmethyl Donepezil; 6-O-Desmethyldonepezil; Donepezil Metabolite M11; Donepezil Metabolite M12; Donepezil Metabolite M13; Donepezil Metabolite M14; Donepezil Metabolite M9; Etravarine Dihydroxylated (M4, M5, M6); Etravarine Dihydroxylated Glucuronide; Dihydroxyvoriconazole; Dihydroxyvoriconazole Glucuronide; 2-deoxy-D-ribose; Deoxyuridine; Dextrorphan; Dextrorphan O-Glucuronide; Efavirenz; Efavirenz Glucuronide; Eltrombopag; Eltrombopag Glucuronide (M2); Eltrombopag M3 (Glucuronide Conjugate); Eltrombopag M4 (Glucuronide Conjugate); Estradiol c; 17beta-estradiol 3-glucosiduronic acid; Estriol c; 16-Glucuronide-estriol; Estrone cytosol; estrone 3-glucosiduronic acid; Ethanolamine; ethanesulfonate; Ethanol; Ezetimibe; Ezetimibe Glucuronide; formaldehyde; 5-Fluorocytosine; Fe2+; Fe3+; Ferrichrome; Folate; Formate; D-Fructose; D-Fructuronate; L-Fucose 1-phosphate; Fumarate; fluvastatin; fluvstatin-glucuronide; des-isopropyl-dihydro-fluvastatin-tetranor; des-isopropyl-dihydro-fluvastatin-tetranor-glucuronide; D-Glucose 6-phosphate; D-Galactose; D-Galactarate; D-Galactonate; galactitol; D-Galacturonate; D-Glucosamine; gamma-butyrobetaine; glycocholate; glucuronide-conjugate of 3-methoxy-acetaminophen; D-glucose; D-gluconate; D-glucarate(2-); D-glucuronate; L-glutamine; Galantamine; Galantamine Glucuronide; L-glutamate; Glycine; Glycyl-L-asparagine; Glycyl-L-aspartate; glycine betaine; Glycerol; Glycerol 3-phosphate; glycolate; Gly-Cys; Glycyl-L-glutamine; Glycyl-L-glutamate; Glycylleucine; Glycyl-L-methionine; Glycylphenylalanine; Glycylproline; Glycyl-L-tyrosine; Gemfibrozil; Gemfibrozil 1-O-Beta-Glucuronide; Gemfibrozil M1 (4-Ring Hydroxylated Metabolite); Gemfibrozil M2 (Benzyl Alcohol Metabolite); Gemfibrozil M3 (Benzoic Acid Metabolite).
Boundary reactions, extracellular space, both ways: M3 Glucuronide; M2 Glucuronide; M1 Glucuronide; Guanosine; glucuronide-thiomethyl-acetaminophen conjugate; proton; Hydrogen; Water; Hexadecanoate (n-C16:0); hexanesulfonate; Hg2+; L-histidine; Hesperetin; Hesperetin 3,7-Diglucuronide; Hesperetin 3-O-Glucuronide (Aglycone Of Hesperidin); Hesperetin 3-O-Sulfate; Hesperetin 3-O-Glucuronide 7-Sulfate; Hesperetin 7-O-Glucuronide (Aglycone Of Hesperidin); Hesperetin 7-O-Sulfate; Hesperetin 7-O-Glucuronide 3-Sulfate; Hypoxanthine; ibuprofen-S; ibuprofen acyl glucuronide; L-Idonate; L-isoleucine; Indomethacin; Indomethacin Glucuronide; indole-3-acetate; Indole; Inosine; Indinavir; Indanyl Glucuronide M1; Isethionic acid; Isoniazid; Isosorbide 5-Mononitrate; Isosorbide 5-Mononitrate 2-Beta-D-Glucuronide; potassium; Ketoprofen (2-(3-Benzoylphenyl)Propionic Acid); Ketoprofen Glucuronide; D-lactate; L-lactate; Lactulose; Lactose; L-leucine; Losartan-E3174/ losartan-M6; Losartan; Losartan-N1-glucuronide; Losartan-M4 (glucuronide derivative); Losartan-N2-glucuronide / Losartan-M7; L-lysine; L-malate; Maltose; Maltohexaose; maltotriose; D-Mannose; D-Mannose 6-phosphate; mannotriose (beta-1,4); Midazolam; Midazolam Glucuronide; Midazolam-Glucuronide; methanol; D-Methionine; L-methionine; L-methionyl-L-alanine; L-methionine-R-sulfoxide; L-Methionine Sulfoxide; magnesium; Misonidazole; Misonidazole Glucuronide; Mn2+; D-Mannitol; 3-(n-Morpholino)Propanesulfonic Acid; Menaquinone 7; Menaquinone 8; Morphine; Morphine 3-Glucuronide; Morphine 6-Glucuronide; methanesulfonate; Metronidazole; Metronidazole Beta-D-Glucuronide; Sodium; Nicotinate; Nicotinamide; Ammonium; NMN; Nitrite; Nitrate; Nisoldipine (M5); Nisoldipine (M5) Glucuronide; Norverapamil; Norverapamil Glucuronide; O2; octadecanoate (n-C18:0); O-Desmethylepigalantamine; O-Desmethylepigalantamine Glucuronide; O-Desmethylgalantamine; O-Desmethylgalantamine Glucuronide; Etravarine Monohydroxylated (M1, M2, M3); Etravarine Monohydroxylated Glucuronide (M7); P-Hydroxyphenobarbital; Phenobarbital O-Glucuronide; Ornithine; oxalate(2-); phenylacetate; Lead; p-Cresol; L-phenylalanine; Protoheme; p-hydroxyphenylpropionic acid; 3-(3-Hydroxyphenyl)Propionate Glucuronide; Phenacetin Glucuronide; hydrogenphosphate; Pimelate; (R)-Pantothenate; Propionate; Diphosphate; Phenylpropanoate; L-proline; Probenecid; Probenecid Acyl Beta-D-Glucuronide; Prontosil; Prontosil Glucuronide; Propranolol; Propranolol Glucuronide; Paroxetine Mi; Paroxetine Mii; Paroxetine Mii Glucuronide; Paroxetine Mi Glucuronide; Putrescine; pitavastatin; pitavastatin-glucuronide; pravastatin; pravastatin glucuronide; Pyridoxamine; Pyridoxal; Pyridoxine; R406; Lactam N-Glucuronide Of R406; R529; Glucuronide R529; R788 (Fostamatinib); Regorafenib; regorafenib-N-ß-glucuronide; Repaglinide; Repaglinide Acyl-Beta-D-Glucuronide; D-ribose; Riboflavin; L-Rhamnose; SKF 104557 (N-Despropyl Ropinirole); SKF 104557 Carbamyl Glucuronide.
Boundary reactions, extracellular space, both ways: SKF 96990; SKF 96990 Glucuronide; Hydroxy Ropinirole; SKF 89124 Glucuronide; rosuvastatin; rosuvastatin-glucuronide; Salicin; Sb-611855 (Intermediate Of M3); Sb_Y (Intermediate Of M4); D-glucitol; SCH 488128; SCH 57871; SCH 57871 Glucuronide; selenate; selenite; D-serine; L-serine; Nw 1689 (N-Dealkylated Safinamide); Nw 1689 Acyl Glucuronide; Sulfathiazole; Sulfathiazole Glucuronide; Siroheme; simvastatin-acyl-glucuronide; 2-Sulfamoylacetylphenol; 2-Sulfamoylacetylphenol Glucuronide; simvastatin dihydroxy acid form; SN-38; SN38 glucuronide; sulfate; Spermidine; Sulfinpyrazone; Sulfinpyrazone Glucuronide; Sulfinpyrazone Sulfone; Sulfinpyrazone Sulfone Glucuronide; Sitagliptin; Sitagliptin M3 (Ether Glucuronide Conjugate Of A Hydroxylated Derivative); Sitagliptin M4 (N-Carbomyl Glucuronide Conjugate); Stachyose; Succinate; Sucrose; sulfoacetate; D-Tagaturonate; N-(2-Methyl-3-Chlorophenyl)-Anthranilic Acid; Taurine; taurocholate; taurochenodeoxycholate; Taurodeoxycholic acid; Troglitazone; Troglitazone Glucuronide; 5,6,7,8-Tetrahydrofolate; Thiamin; L-threonine; thiomethyl-sulphoxide-conjugate-acetaminophen; Thymidine; Tolfenamic Acid; Tolfenamic Acid 1A; Tolfenamic Acid 1B; Tolfenamic Acid 1X; Tolfenamic Acid 2; Tolfenamic Acid 2A; Tolfenamic Acid 3; Tolfenamic Acid 4; N-(2-Hydroxymethyl-3-Chlorophenyl)-Anthranilic Acid; N-(2-Hydroxymethyl-3-Chloro-4-Hydroxyphenyl)-Anthranilic Acid; N-(2-Formyl-3-Chlorophenyl) Anthranilic Acid; N-(2-Methyl-3- Chloro-4-Hydroxyphenyl)-Anthranilic Acid; Tolfenamic Acid M4A; N-(2-Methyl-3-Chloro-5-Hydroxyphenyl)-Anthranilic Acid; Tolfenamic Acid M5A; Tolfenamic Acid M5B; N-(2-Carboxy-3-Chlorophenyl)-Anthranilic Acid; N-(2-Methyl-3-Chloro-4-Metoxyphenyl)-Anthranilic Acid; Telmisartan; Telmisartan Glucuronide; trimethylamine; thiomethyl-conjugate-acetaminophen; Trimethylamine N-oxide; Tolcapone; Tolcapone N-Acetyl Amino Metabolite; Tolcapone N-Acetyl Amino Glucuronide; Tolcapone Amine Derivative; Tolcapone Amine Glucuronide; Tolcapone 3-Beta-D-Glucuronide; Tempol 1-O-Glucuronide And 4-O-Glucoside; Tempol 4-O-Glucoside; Tempol 4-O-Glucuronide; Tempol Hydroxylamine; Trehalose; L-tryptophan; thiomethyl-sulphoxide-acetaminophen-glucuronide; thiosulfate(2-); tetradecanoate (n-C14:0); L-tyrosine; uracil; Uridine; L-valine; Xanthine; xanthosine; aldehydo-D-xylose; Zinc.

Genes: A17K_RS05060, WP_000761839.1, A17K_RS04780, WP_000918851.1, A17K_RS01580, A17K_RS17670, A17K_RS00250, A17K_RS22565, WP_000126681.1, WP_001298010.1, A17K_RS01590, A17K_RS19795, A17K_RS08380, A17K_RS01035, WP_000059111.1, A17K_RS01575, WP_001281253.1, A17K_RS09175, A17K_RS15135, A17K_RS04975, WP_001304419.1, A17K_RS14040, A17K_RS18315, A17K_RS19870, A17K_RS03725, A17K_RS03510, A17K_RS03700, A17K_RS03735, A17K_RS03695, A17K_RS12100, A17K_RS03730, A17K_RS03635, A17K_RS03655, A17K_RS06285, A17K_RS22180, A17K_RS21830, A17K_RS02380, A17K_RS03690, A17K_RS12095, A17K_RS03630, A17K_RS03620, A17K_RS18060, A17K_RS16355, A17K_RS12110, A17K_RS19085, A17K_RS00245, A17K_RS17660, A17K_RS01570, A17K_RS11390, A17K_RS03505, A17K_RS02375, A17K_RS07270, A17K_RS20605, A17K_RS04055, A17K_RS12510, A17K_RS03745, A17K_RS07530, A17K_RS21815, A17K_RS23025, A17K_RS07940, A17K_RS23035, A17K_RS03780, WP_000004425.1, A17K_RS09825, A17K_RS21540, A17K_RS11340, A17K_RS16520, A17K_RS02005, A17K_RS04345, A17K_RS03660, A17K_RS21820, A17K_RS03610, A17K_RS15185, A17K_RS19775, A17K_RS07515, A17K_RS23030, A17K_RS03710, A17K_RS03680, A17K_RS03705, A17K_RS03320, A17K_RS03685, A17K_RS20595, A17K_RS03650, A17K_RS12115, A17K_RS04240, A17K_RS02010, A17K_RS03640, A17K_RS03625, A17K_RS12105, A17K_RS03615, A17K_RS19090, A17K_RS03720, A17K_RS04060, A17K_RS04785, A17K_RS03665, A17K_RS04245, A17K_RS08430, A17K_RS03645, A17K_RS03670, A17K_RS03675, A17K_RS04325, WP_001031057.1, A17K_RS01565, WP_000239730.1, A17K_RS07525, A17K_RS08740, A17K_RS03740, A17K_RS04830, A17K_RS23020, WP_000437380.1, A17K_RS04775, A17K_RS07705, A17K_RS23015